Pyruvate metabolism in Prevotella oris C735
Subsystem of AGORA2 Prevotella oris C735, a genome-scale metabolic model of Prevotella oris C735, version 2.01. It holds 6 reactions and 7 genes.
Reactions are grouped by the subsystem they have in other AGORA2 strains.

reaction | equation | compartment | EC | gene rule | PMID
acetate kinase | Acetate + ATP <-> Acetyl phosphate + ADP | cytoplasm | 2.7.2.1 | HMPREF0665_RS09080 | -
phosphotransacetylase | Acetyl-CoA + phosphate <-> Acetyl phosphate + CoA | cytoplasm | 2.3.1.8 | HMPREF0665_RS09070 | -
Hydroxyacylglutathione Hydrolase | H2O + (R)-S-lactoylglutathionate(1-) -> Reduced glutathione + H+ + D-lactate | cytoplasm | 3.1.2.6 | HMPREF0665_RS11740 | -
Malic Enzyme (NADP) | L-malate + NADP+ -> CO2 + NADPH + Pyruvate | cytoplasm | 1.1.1.40 | HMPREF0665_RS00700 | -
pyruvate formate lyase | CoA + Pyruvate -> Acetyl-CoA + Formate | cytoplasm | 2.3.1.54 | HMPREF0665_RS11185 or HMPREF0665_RS11190 | -
Pyruvate-flavodoxin oxidoreductase (EC 1.2.7.-) | Acetyl-CoA + CO2 + Reduced ferredoxin <-> CoA + Oxidized ferredoxin + H+ + Pyruvate | cytoplasm | 1.2.7.1 | HMPREF0665_RS00730 | -

Genes: HMPREF0665_RS09080, HMPREF0665_RS11740, HMPREF0665_RS00700, HMPREF0665_RS11185, HMPREF0665_RS11190, HMPREF0665_RS00730, HMPREF0665_RS09070